AGORA 1.03 Anaerobaculum hydrogeniformans OS1, ATCC BAA-1850: Exchange/demand reaction
Organism: Anaerobaculum hydrogeniformans OS1, ATCC BAA-1850
117 reactions and 104 genes.

1. Demand for ATP, Cytosolic
   ATP + H2O -> ADP + H+ + phosphate  (cytosol)

2. DNA replication
   -> DNA replication  (cytosol)
   Genes: 592015.5.peg.1115 and 592015.5.peg.1142 and 592015.5.peg.1199 and 592015.5.peg.1367 and 592015.5.peg.1458 and 592015.5.peg.1881 and 592015.5.peg.1914 and 592015.5.peg.1915 and 592015.5.peg.219 and 592015.5.peg.301 and 592015.5.peg.539 and 592015.5.peg.541 and 592015.5.peg.552 and 592015.5.peg.553 and 592015.5.peg.891 and 592015.5.peg.892 and 592015.5.peg.914

3. Protein biosynthesis
   -> Protein biosynthesis  (cytosol)
   Genes: 592015.5.peg.1069 and 592015.5.peg.1071 and 592015.5.peg.1072 and 592015.5.peg.1073 and 592015.5.peg.1074 and 592015.5.peg.1080 and 592015.5.peg.1081 and 592015.5.peg.1082 and 592015.5.peg.1083 and 592015.5.peg.1084 and 592015.5.peg.1085 and 592015.5.peg.1086 and 592015.5.peg.1087 and 592015.5.peg.1088 and 592015.5.peg.1089 and 592015.5.peg.1090 and 592015.5.peg.1091 and 592015.5.peg.1092 and 592015.5.peg.1093 and 592015.5.peg.1094 and 592015.5.peg.1095 and 592015.5.peg.1096 and 592015.5.peg.1097 and 592015.5.peg.1098 and 592015.5.peg.1099 and 592015.5.peg.1100 and 592015.5.peg.1104 and 592015.5.peg.1105 and 592015.5.peg.1112 and 592015.5.peg.1196 and 592015.5.peg.1198 and 592015.5.peg.1200 and 592015.5.peg.1202 and 592015.5.peg.1216 and 592015.5.peg.1275 and 592015.5.peg.1376 and 592015.5.peg.1401 and 592015.5.peg.1455 and 592015.5.peg.1456 and 592015.5.peg.1457 and 592015.5.peg.1459 and 592015.5.peg.1517 and 592015.5.peg.1521 and 592015.5.peg.1588 and 592015.5.peg.1589 and 592015.5.peg.1680 and 592015.5.peg.1681 and 592015.5.peg.2195 and 592015.5.peg.2329 and 592015.5.peg.2359 and 592015.5.peg.262 and 592015.5.peg.263 and 592015.5.peg.264 and 592015.5.peg.270 and 592015.5.peg.39 and 592015.5.peg.474 and 592015.5.peg.526 and 592015.5.peg.554 and 592015.5.peg.582 and 592015.5.peg.592 and 592015.5.peg.637 and 592015.5.peg.654 and 592015.5.peg.660 and 592015.5.peg.671 and 592015.5.peg.731 and 592015.5.peg.784 and 592015.5.peg.798 and 592015.5.peg.799 and 592015.5.peg.802 and 592015.5.peg.803 and 592015.5.peg.805 and 592015.5.peg.865 and 592015.5.peg.866 and 592015.5.peg.903 and 592015.5.peg.943 and 592015.5.peg.967 and 592015.5.peg.971 and 592015.5.peg.976

4. RNA transcription
   -> RNA transcription  (cytosol)
   Genes: 592015.5.peg.1070 and 592015.5.peg.1107 and 592015.5.peg.1108 and 592015.5.peg.1141 and 592015.5.peg.1518 and 592015.5.peg.2256 and 592015.5.peg.414 and 592015.5.peg.415 and 592015.5.peg.537

Boundary reactions, cytosol, leaves the system: 4-Hydroxy-benzyl alcohol; cardiolipin (tetratetradecanoyl, n-C14:0); cardiolipin (tetrahexadecanoyl, n-C16:0); cardiolipin (tetraoctadecanoyl, n-C18:0); cardiolipin (14-methyl-pentadecanoyl, iso-C16).

Boundary reactions, extracellular space, both ways: 2-Dehydro-3-deoxy-D-gluconate; acetate; Adenosylcobalamin; 2-Oxoglutarate; L-alanine; L-alanyl-L-aspartate; L-alanyl-L-glutamine; L-alanyl-L-glutamate; L-alanylglycine; L-alanyl-L-histidine; L-alanyl-L-leucine; L-alanyl-L-threonine; Allantoin; L-argininium(1+); Arsenobetaine; L-asparagine; L-aspartate(1-); Biotin; butyrate; calcium(2+); Cob(I)alamin; Cob(II)alamin; Cadmium; L-cysteinylglycine; Choline; Choline sulfate; Chloride; carbon dioxide; Co2+; chromate; cytosine; Cu2+; L-cysteine; 2-deoxy-D-ribose; dTMP; Fe2+; Fe3+; Formate; D-Fructose; Fumarate; D-glucose; L-glutamine; L-glutamate(1-); Glycine; Glycyl-L-asparagine; Glycyl-L-aspartate; glycine betaine; Glycerol 3-phosphate; Gly-Cys; Glycyl-L-glutamine; Glycyl-L-glutamate; Glycylleucine; Glycyl-L-methionine; Glycylphenylalanine; Glycylproline; Glycyl-L-tyrosine; proton; Hydrogen; Water; Hydrogen sulfide; Hexadecanoate (n-C16:0); Hg2+; L-histidine; Hypoxanthine; L-isoleucine; indole-3-acetate; Chicory inulin, 30 monosaccharide units (29 fru, 1 glc) on average; Isoprene; potassium; L-leucine; L-lysinium(1+); Maltose; D-Mannose; L-methionine; L-methionyl-L-alanine; magnesium; Mn2+; Sodium; Nicotinate; Ammonium; NMN; O2; octadecanoate (n-C18:0); Ornithine; Lead; L-phenylalanine; keto-phenylpyruvate; hydrogenphosphate; (R)-Pantothenate; propionate; L-proline; D-ribose; Riboflavin; L-serine; sulfate; Succinate; Thiamin; L-threonine; Thymidine; trimethylamine; tetradecanoate (n-C14:0); L-tyrosine; uracil; Urea; L-valine; Xanthine; Zinc.

Boundary reactions, cytosol, both ways: Produced biomass.